Arginine and proline metabolism in Aggregatibacter actinomycetemcomitans
Subsystem of KBase model GCF_001594265.1, a genome-scale metabolic model of Aggregatibacter actinomycetemcomitans. It holds 8 reactions and 5 genes.
The model file names no subsystems; reactions are grouped by the subsystem or pathway that their identifiers have in BiGG, VMH, KEGG or MetaCyc, so a group may be only a fragment of its pathway.

1. ATP:L-glutamate 5-phosphotransferase (rxn00179_c0), EC 2.7.2.11
   ATP + L-Glutamate <-> ADP + L-Glutamyl 5-phosphate  (cytosol)
   Genes: ACT75_RS05795 and ACT75_RS05790
   KEGG R00239

2. L-glutamate-5-semialdehyde:NADP+ 5-oxidoreductase (phosphorylating) (rxn02373_c0), EC 1.2.1.41
   NADPH + H+ + L-Glutamyl 5-phosphate -> NADP + Phosphate + L-Glutamate5-semialdehyde  (cytosol)
   Genes: ACT75_RS02665
   KEGG R03313

3. L-glutamate 5-semialdehyde dehydratase (spontaneous) (rxn02374_c0)
   L-Glutamate5-semialdehyde -> H2O + H+ + 1-Pyrroline-5-carboxylate  (cytosol)
   KEGG R03314

4. L-Proline:NADP+ 5-oxidoreductase (rxn00931_c0), EC 1.5.1.2
   NADP + L-Proline <-> NADPH + 2 H+ + 1-Pyrroline-5-carboxylate  (cytosol)
   Genes: ACT75_RS02930
   KEGG R01251

5. L-Proline:NAD+ 5-oxidoreductase (rxn00929_c0), EC 1.5.1.2
   NAD + L-Proline <-> NADH + 2 H+ + 1-Pyrroline-5-carboxylate  (cytosol)
   Genes: ACT75_RS02930
   KEGG R01248

6. L-Ornithine:2-oxo-acid aminotransferase (rxn00467_c0), EC 2.6.1.13
   L-Glutamate + L-Glutamate5-semialdehyde -> 2-Oxoglutarate + Ornithine  (cytosol)
   KEGG R00667

7. Carbamoyl-phosphate:L-ornithine carbamoyltransferase (rxn01019_c0), EC 2.1.3.3
   Ornithine + Carbamoylphosphate -> Phosphate + H+ + Citrulline  (cytosol)
   Genes: ACT75_RS03810
   KEGG R01398

8. L-ornithine carboxy-lyase (putrescine-forming) (rxn00470_c0), EC 4.1.1.17
   Ornithine + H+ -> CO2 + Putrescine  (cytosol)
   KEGG R00670

Genes: ACT75_RS05795, ACT75_RS05790, ACT75_RS02930, ACT75_RS02665, ACT75_RS03810